One subsystem of Escherichia_47 (cgj-tang/MAMBO_MCMC_run), a genome-scale metabolic model of Escherichia coli IHE3034: 26 reactions and 48 genes.
The model file names no subsystems; reactions are grouped by the subsystem or pathway that their identifiers have in BiGG, VMH, KEGG or MetaCyc, so a group may be only a fragment of its pathway.

reaction | equation | compartment | EC | gene rule | PMID
ATP:L-aspartate 4-phosphotransferase | ATP + L-Aspartate <=> ADP + 4-Phospho-L-aspartate | cytosol_0 | 2.7.2.4 | ((fig|714962.3.peg.4535) or (fig|714962.3.peg.4443) or (fig|714962.3.peg.1)) or (fig|714962.3.peg.4468) | -
L-Aspartate-4-semialdehyde:NADP+ oxidoreductase (phosphorylating) | NADPH + H+ + 4-Phospho-L-aspartate => NADP + Phosphate + L-Aspartate4-semialdehyde | cytosol_0 | 1.2.1.11 | (fig|714962.3.peg.3892) or (fig|714962.3.peg.3892) | -
L-Homoserine:NAD+ oxidoreductase | NAD + L-Homoserine <=> NADH + H+ + L-Aspartate4-semialdehyde | cytosol_0 | 1.1.1.3 | ((fig|714962.3.peg.1) or (fig|714962.3.peg.4443)) or ((fig|714962.3.peg.4443) or (fig|714962.3.peg.1)) | -
L-Homoserine:NADP+ oxidoreductase | NADP + L-Homoserine <=> NADPH + H+ + L-Aspartate4-semialdehyde | cytosol_0 | 1.1.1.3 | ((fig|714962.3.peg.4443) or (fig|714962.3.peg.1)) or ((fig|714962.3.peg.1) or (fig|714962.3.peg.4443)) | -
ATP:(R)-glycerate 3-phosphotransferase | ATP + Glycerate <=> ADP + H+ + 3-Phosphoglycerate | cytosol_0 | 2.7.1.31 | ((fig|714962.3.peg.4861) or (fig|714962.3.peg.509)) or ((fig|714962.3.peg.1787) or (fig|714962.3.peg.2779)) | -
3-Phospho-D-glycerate:NAD+ 2-oxidoreductase | NAD + 3-Phosphoglycerate <=> NADH + H+ + 3-Phosphonooxypyruvate | cytosol_0 | 1.1.1.95 | (fig|714962.3.peg.3923) or (fig|714962.3.peg.3333) or (fig|714962.3.peg.3251) | -
3-Phosphoserine:2-oxoglutarate aminotransferase | 2-Oxoglutarate + phosphoserine <=> L-Glutamate + 3-Phosphonooxypyruvate | cytosol_0 | 2.6.1.52 | fig|714962.3.peg.983 | -
ATP:L-homoserine O-phosphotransferase | ATP + L-Homoserine <=> ADP + H+ + O-Phospho-L-homoserine | cytosol_0 | 2.7.1.39 | fig|714962.3.peg.2 | -
O phospho L homoserine phosphate lyase adding waterL threonine forming | H2O + O-Phospho-L-homoserine => Phosphate + L-Threonine | cytosol_0 | 4.2.3.1, 4.2.99.2 | fig|714962.3.peg.3 | -
L threonine ammonia lyase 2 oxobutanoate forming | L-Threonine => NH3 + 2-Oxobutyrate | cytosol_0 | 4.3.1.19 | (fig|714962.3.peg.3580) or (fig|714962.3.peg.4257) | -
L-Threonine:NAD+ oxidoreductase | NAD + L-Threonine <=> NADH + H+ + L-2-Amino-acetoacetate | cytosol_0 | 1.1.1.103 | (fig|714962.3.peg.4101) or (fig|714962.3.peg.4101) | -
Acetyl CoA glycine C acetyltransferase | Acetyl-CoA + Glycine <=> CoA + L-2-Amino-acetoacetate | cytosol_0 | 2.3.1.29 | fig|714962.3.peg.4102 | -
L threonine acetaldehyde lyase glycine forming | L-Threonine <=> Glycine + Acetaldehyde | cytosol_0 | 4.1.2.5 | fig|714962.3.peg.879 | -
5,10-Methylenetetrahydrofolate:glycine hydroxymethyltransferase | H2O + Glycine + 5-10-Methylenetetrahydrofolate <=> L-Serine + Tetrahydrofolate | cytosol_0 | 2.1.2.1 | (fig|714962.3.peg.2941) or (fig|714962.3.peg.2539) | -
L-serine ammonia-lyase | L-Serine => NH3 + Pyruvate | cytosol_0 | 4.2.1.13, 4.3.1.17, 4.3.1.19 | ((fig|714962.3.peg.3575) or (fig|714962.3.peg.1968) or (fig|714962.3.peg.3210)) and ((fig|714962.3.peg.3575) or (fig|714962.3.peg.1968) or (fig|714962.3.peg.3210)) | -
L serine hydro lyase adding 1 C indol 3 ylglycerol 3 phosphate L tryptophan and glyceraldehyde 3 phosphate forming | L-Serine + Indoleglycerol phosphate => H2O + L-Tryptophan + Glyceraldehyde3-phosphate | cytosol_0 | 4.2.1.20 | ((fig|714962.3.peg.1498) and (fig|714962.3.peg.1497)) or (fig|714962.3.peg.358) | -
S aminomethyldihydrolipoylprotein 6S tetrahydrofolate aminomethyltransferase ammonia forming | Tetrahydrofolate + S-Aminomethyldihydrolipoylprotein => NH3 + 5-10-Methylenetetrahydrofolate + Dihydrolipolprotein | cytosol_0 | 2.1.2.10 | ((fig|714962.3.peg.3325) and (fig|714962.3.peg.3326)) or (fig|714962.3.peg.2842) | -
dihydrolipoylprotein:NAD+ oxidoreductase | NAD + Dihydrolipolprotein <=> NADH + H+ + Lipoylprotein | cytosol_0 | 1.8.1.4 | (fig|714962.3.peg.125) or ((fig|714962.3.peg.3325) and (fig|714962.3.peg.3324)) or ((fig|714962.3.peg.3325) and unknown genes | -
glycine lipoylprotein oxidoreductase decarboxylating and acceptor aminomethylating | Glycine + H+ + Lipoylprotein => CO2 + S-Aminomethyldihydrolipoylprotein | cytosol_0 | 1.4.4.2 | fig|714962.3.peg.3324 | -
L-Arginine:glycine amidinotransferase | Glycine + L-Arginine <=> Ornithine + Glycocyamine | cytosol_0 | 2.1.4.1 | (fig|714962.3.peg.832) or (fig|714962.3.peg.7) or (fig|714962.3.peg.2815) or (fig|714962.3.peg.4456) | -
O phospho L serine phosphohydrolase | H2O + phosphoserine => Phosphate + L-Serine | cytosol_0 | 3.1.3.3 | fig|714962.3.peg.4980 | -
rxn12191 | NADP + Choline <=> NADPH + H+ + Betaine aldehyde | cytosol_0 | 1.1.1.-, 1.1.1.1 | (fig|714962.3.peg.698) or (fig|714962.3.peg.329) or (fig|714962.3.peg.4379) or (fig|714962.3.peg.1418) or (fig|714962.3.peg.4816) or (fig|714962.3.peg.4073) or (fig|714962.3.peg.1668) | -
p-cumic alcohol:NAD+ oxidoreductase | H2O + NAD + Betaine aldehyde => NADH + 2 H+ + BET | cytosol_0 | 1.2.1.8 | fig|714962.3.peg.310 | -
p-Cumic alcohol:NADP+ oxidoreductase | H2O + NADP + Betaine aldehyde => NADPH + 2 H+ + BET | cytosol_0 | 1.2.1.8 | fig|714962.3.peg.310 | -
choline dehydrogenase | NAD + Choline <=> NADH + H+ + Betaine aldehyde | cytosol_0 | 1.1.1.1 | (fig|714962.3.peg.309) or ((fig|714962.3.peg.1668) or (fig|714962.3.peg.4073) or (fig|714962.3.peg.4816) or (fig|714962.3.peg.1418) or (fig|714962.3.peg.4379) or (fig|714962.3.peg.329) or (fig|714962.3.peg.698)) | -
D-serine ammonia-lyase | D-Serine => NH3 + Pyruvate | cytosol_0 | 4.3.1.18 | fig|714962.3.peg.2732 | -

Subsystem: Glycine, serine and threonine metabolism